One subsystem of 44275.5 (emmamglass/PATHGENN), a genome-scale metabolic model of Leptospira interrogans serovar Copenhageni: 3 reactions and 12 genes.
The model file names no subsystems; reactions are grouped by the subsystem or pathway that their identifiers have in BiGG, VMH, KEGG or MetaCyc, so a group may be only a fragment of its pathway.
Gene identifiers with a prefix, such as lil:LA_3363, appear to be sequence matches in KEGG and can belong to other species.

1. Acyl-Coa Oxidase, EC 1.3.3.6
   Myristoyl-CoA + O2 -> (2E)-Tetradecenoyl-CoA + H2O2  (cytosol)
   Genes: lil:LA_3363 or lic:LIC_12551 or sfla:SPHFLASMR4Y_01522 or lic:LIC_11350 or lkm:EFP84_03675 or laj:A0128_11770 or lil:LA_1930 or lil:LA_3627 or bsed:DN745_03645 or lic:LIC_13281 or lkm:EFP84_15395

2. Acyl-Coa Oxidase, EC 1.3.3.6
   Palmitoyl-CoA + O2 -> (2E)-Hexadecenoyl-CoA + H2O2  (cytosol)
   Genes: lil:LA_3363 or lic:LIC_12551 or sfla:SPHFLASMR4Y_01522 or lic:LIC_11350 or lkm:EFP84_03675 or laj:A0128_11770 or lil:LA_1930 or lil:LA_3627 or bsed:DN745_03645 or lic:LIC_13281 or lkm:EFP84_15395

3. Acyl-Coa Oxidase, EC 1.3.3.6
   Hexanoyl-CoA + O2 -> (2E)-Hexenoyl-CoA + H2O2  (cytosol)
   Genes: lil:LA_3363 or lic:LIC_12551 or fnu:FN1424 or sfla:SPHFLASMR4Y_01522 or lic:LIC_11350 or lkm:EFP84_03675 or laj:A0128_11770 or lil:LA_1930 or lil:LA_3627 or bsed:DN745_03645 or lic:LIC_13281 or lkm:EFP84_15395

Subsystem: fatty acid beta-oxidation II (peroxisome)